model_modified (SysBioChalmers/EnzymeConstrained_humanModels), a genome-scale metabolic model of Homo sapiens: subsystems with one or two reactions

Nitrogen metabolism
- CO2 + H2O ⇌ carbonate in the extracellular. HMR_5407 (EC 4.2.1.1), encoded by CA12 or CA2 or NAE1 or CA5B or CA13. PMID 10938543, 11493685, 12713833, 12747791, 14640555, 17259996, 17504134, 17826101, 7011879, 7672338.

Fatty acid desaturation (odd-chain)
- H+ + heptadecanoyl-CoA + NADPH + O2 → (10Z)-heptadecenoyl-CoA + 2 H2O + NADP+ in the cytosol. Stearoyl Coenzyme A 9-Desaturase (EC 1.14.19.1), encoded by SCD.
- H+ + heptadecanoyl-CoA + NADPH + O2 → 9-heptadecenoyl-CoA + 2 H2O + NADP+ in the cytosol. Stearoyl Coenzyme A 9-Desaturase (EC 1.14.19.1), encoded by SCD.

Artificial reactions
- NADP+ [cytosol] + NADPH [nucleus] ⇌ NADP+ [nucleus] + NADPH [cytosol]. HMR_9725, no gene assigned.
- ATP + 0.1914 margaric acid + 0.1001 myristic acid + 0.0825 oleate + 1.0027 palmitate + 0.3868 pentadecylic acid + sn-glycerol-3-phosphate + 0.2365 stearate → AMP + PPi + phosphatidate in the cytosol. HMR_10017, no gene assigned.

R group synthesis
- H+ [mitochondria] + NADPH [mitochondria] + palmitoleoyl-CoA [cytosol] → NADP+ [mitochondria] + R Group 1 Coenzyme A [cytosol]. R Group Artificial Flux (C16:1), no gene assigned.

Heme synthesis
- 3 O2 + 2 protoporphyrinogen IX → 6 H2O + 2 protoporphyrin in the mitochondria. Protoporphyrinogen Oxidase, Mitochondrial (EC 1.3.3.4), encoded by PPOX. PMID 8771201.
- Fe2+ + protoporphyrin → 2 H+ + heme in the mitochondria. Ferrochelatase, Mitochondrial (EC 4.99.1.1), encoded by FECH. PMID 7983009.

Heme degradation
- 5 H+ + heme + 3 NADPH + 3 O2 → biliverdin + CO + Fe2+ + 3 H2O + 3 NADP+ in the cytosol. Heme Oxygenase 1 (EC 1.14.99.3), encoded by HMOX1 or HMOX2. PMID 16356137.
- bilirubin + UDP-glucuronate ⇌ bilirubin-monoglucuronoside + UDP in the cytosol. UDP-Glucuronosyltransferase 1-10 Precursor, Cytosol, no gene assigned. PMID 21749716.

Triacylglycerol synthesis
- 1-acylglycerol-3P-LD-TG1 pool + H2O → glycerol + H+ + R Total 2 Position in the cytosol. Lipase (EC 3.1.1.23), encoded by MGLL. PMID 9495531.

Phenylalanine metabolism
- AKG + phenylalanine ⇌ glutamate + phenylpyruvate in the mitochondria. Phenylalanine Transaminase, Mitochondrial (EC 2.6.1.58), encoded by GOT2.

Urea cycle
- 2 ATP + CO2 + H2O + NH4+ → 2 ADP + carbamoyl-phosphate + 3 H+ + Pi in the mitochondria. Carbon-Dioxide:Ammonia Ligase (ADP-Forming, Carbamate-Phosphorylating) (EC 6.3.4.16), encoded by CPS1. PMID 15897806, 175068, 2893372, 3886433, 4347313, 7248316.
- 4-aminobutanal ⇌ 1-pyrroline + H2O in the cytosol. RE0691 (EC 2.6.1.82), no gene assigned. PMID 10047787, 7040832.

Vitamin B2 metabolism
- FAD + H2O → AMP + 2 H+ + FMN in the extracellular. FAD Diphosphatase (EC 3.6.1.18, 3.6.1.9), encoded by ENPP1.

CoA synthesis
- ATP + cysteine + D-4-phosphopantothenate → (R)-4-phosphopantothenoyl-cysteine + AMP + H+ + PPi in the cytosol. Phosphopantothenate-Cysteine Ligase (EC 3.1.3.4), encoded by PPCS.

Beta oxidation of odd-chain fatty acids (peroxisomal)
- 10 CoA + 10 H2O + 10 NAD+ + 10 O2 + tricosanoyl-CoA → 10 acetyl-CoA + 10 H+ + 10 H2O2 + 10 NADH + propanoyl-CoA in the peroxisome. HMR 3056, no gene assigned. PMID 16756494.